filtered-Reactions.tbl (DriesClose/Validation-PaRMMoSaHN): sucrose biosynthesis II
Organism: an organism or community that the file does not name
16 reactions and 6 genes.

- Ribose 1-phosphate ⇌ ribose-5-phosphate in the cytosol. D-Ribose 1,5-phosphomutase (EC 5.4.2.7, 2.7.5.6), encoded by BPNJPA_00425 or BPNJPA_02975. MetaNetX MNXR106810.
- alpha-D-Hexose 1-phosphate ⇌ alpha-D-Hexose 6-phosphate in the cytosol. alpha-D-Hexose 1-phosphate 1,6-phosphomutase (EC 5.4.2.2, 2.7.5.1), encoded by BPNJPA_02975. KEGG R03319; MetaNetX MNXR108091.
- Phosphate + Starch → Glucose-1-phosphate + Amylose in the cytosol. 1,4-alpha-D-Glucan:orthophosphate alpha-D-glucosyltransferase (EC 2.4.1.1), encoded by BPNJPA_01010 or BPNJPA_01015 or BPNJPA_03640.
- Glucose-1-phosphate ⇌ D-glucose-6-phosphate in the cytosol. alpha-D-Glucose 1-phosphate 1,6-phosphomutase (EC 5.4.2.2, 2.7.5.1), encoded by BPNJPA_02975. KEGG R08639; MetaNetX MNXR102548.
- D-glucose-6-phosphate ⇌ D-fructose-6-phosphate in the cytosol. D-glucose-6-phosphate aldose-ketose-isomerase (EC 5.3.1.9), encoded by BPNJPA_03435. KEGG R00771; MetaNetX MNXR106678.
- beta-D-Glucose 6-phosphate ⇌ D-fructose-6-phosphate in the cytosol. beta-D-Glucose 6-phosphate ketol-isomerase (EC 5.3.1.9), encoded by BPNJPA_03435.
- D-glucose-6-phosphate ⇌ beta-D-Glucose 6-phosphate in the cytosol. alpha-D-Glucose 6-phosphate ketol-isomerase (EC 5.3.1.9), encoded by BPNJPA_03435.
- Glucose-1-phosphate ⇌ beta-D-Glucose 6-phosphate in the cytosol. alpha-D-glucose 1,6-phosphomutase (EC 5.4.2.2, 2.7.5.1), encoded by BPNJPA_02975.
- Phosphate + branching glycogen ⇌ Glucose-1-phosphate + glycogen(n-1)branch in the cytosol. glycogen phosphorylase (EC 2.4.1.1), encoded by BPNJPA_01010 or BPNJPA_01015 or BPNJPA_03640.
- Maltose + Amylotriose ⇌ D-Glucose + Maltotetraose in the cytosol. Amylomaltase (maltotriose) (EC 2.4.1.25, 2.4.1.3), encoded by BPNJPA_01010 or BPNJPA_01015. MetaNetX MNXR95800.
- Maltose + Maltotetraose ⇌ D-Glucose + Maltopentaose in the cytosol. Amylomaltase (maltotetraose) (EC 2.4.1.25, 2.4.1.3), encoded by BPNJPA_01010 or BPNJPA_01015. MetaNetX MNXR95801.
- Maltose + Maltopentaose ⇌ D-Glucose + Maltohexaose in the cytosol. Amylomaltase (maltopentaose) (EC 2.4.1.25, 2.4.1.3), encoded by BPNJPA_01010 or BPNJPA_01015. MetaNetX MNXR95802.
- Maltose + Maltohexaose ⇌ D-Glucose + Maltoheptaose in the cytosol. Amylomaltase (maltohexaose) (EC 2.4.1.25, 2.4.1.3), encoded by BPNJPA_01010 or BPNJPA_01015. MetaNetX MNXR95803.
- Ribose 1-phosphate ⇌ alpha-D-Ribose 5-phosphate in the cytosol. D-Ribose 1,5-phosphomutase (EC 5.4.2.7, 2.7.5.6), encoded by BPNJPA_00425 or BPNJPA_02975.
- 6-O-phosphonato-alpha-D-glucopyranose ⇌ 6-O-phosphonato-beta-D-fructofuranose in the cytosol. alpha-D-Glucose 6-phosphate ketol-isomerase (EC 5.3.1.9), encoded by BPNJPA_03435.
- Phosphate + Dextrin → Glucose-1-phosphate + Amylose in the cytosol. R06185 (EC 2.4.1.1), encoded by BPNJPA_01010 or BPNJPA_01015 or BPNJPA_03640.

Genes: BPNJPA_03435, BPNJPA_02975, BPNJPA_00425, BPNJPA_01010, BPNJPA_01015, BPNJPA_03640